One subsystem of SRR9205843.asm1 (Gibbons-Lab/2021_microbiome_course_data), a genome-scale metabolic model of an organism or community that the file does not name: 18 reactions and 19 genes.
The model file names no subsystems; reactions are grouped by the subsystem or pathway that their identifiers have in BiGG, VMH, KEGG or MetaCyc, so a group may be only a fragment of its pathway.

reaction | equation | compartment | EC | gene rule | PMID
Alkaline phosphatase  Dihydroneopterin | 2-Amino-4-hydroxy-6-(erythro-1,2,3-trihydroxypropyl)dihydropteridine triphosphate + 3 H2O => Dihydroneopterin + 2 H+ + 3 Phosphate | cytosol | 3.1.3.1 | k141_177_349 | -
Folate reductase | Folate + NADPH + H+ => 7,8-Dihydrofolate + NADP+ | cytosol | 1.5.1.3 | k141_100_106 | -
Formimidoyltransferase cyclodeaminase reversible | 5-Formiminotetrahydrofolate + 2 H+ => 5,10-Methenyltetrahydrofolate + Ammonium | cytosol | 4.3.1.4 | k141_68_67 | -
Methenyltetrahydrofolate cyclohydrolase | H2O + 5,10-Methenyltetrahydrofolate <=> 10-Formyltetrahydrofolate + H+ | cytosol | 1.5.1.15, 3.5.4.9 | k141_160_344 or k141_214_139 or k141_68_69 | -
Formyltetrahydrofolate deformylase | 10-Formyltetrahydrofolate + H2O => Formate + H+ + 5,6,7,8-Tetrahydrofolate | cytosol | 3.5.1.10 | k141_81_26 | -
Formate-tetrahydrofolate ligase | ATP + Formate + 5,6,7,8-Tetrahydrofolate => 10-Formyltetrahydrofolate + ADP + Phosphate | cytosol | 6.3.4.3 | k141_160_344 or k141_214_139 | -
Glycine Cleavage System | Glycine + NAD+ + 5,6,7,8-Tetrahydrofolate => CO2 + 5,10-Methylenetetrahydrofolate + NADH + Ammonium | cytosol | 1.4.4.2, 1.8.1.4, 2.1.2.10 | k141_182_80 or (k141_171_91 and k141_182_80 and k141_201_97 and k141_92_99) | -
Methylenetetrahydrofolate dehydrogenase (NADP) | 5,10-Methylenetetrahydrofolate + NADP+ <=> 5,10-Methenyltetrahydrofolate + NADPH | cytosol | 1.5.1.5 | k141_160_344 or k141_214_139 | -
Methenyltetrahydrofolate cyclohydrolase | H2O + 5,10-Methenyltetrahydrofolate => 10-Formyltetrahydrofolate + H+ | cytosol | 1.5.1.15, 3.5.4.9 | k141_214_139 | -
Tetrahydrofolate aminomethyltransferase | H2O + 5,10-Methenyltetrahydrofolate => 5-Formyltetrahydrofolate + H+ | cytosol | 2.1.2.10 | k141_160_345 | -
Aminomethyltransferase | 5-Formyltetrahydrofolate + H+ => H2O + 5,10-Methenyltetrahydrofolate | cytosol | 2.1.2.10 | k141_92_99 | -
5 formethyltetrahydrofolate cyclo ligase | 5-Formyltetrahydrofolate + ATP => ADP + 5,10-Methenyltetrahydrofolate + Phosphate | cytosol | 6.3.3.2 | k141_58_96 | -
5-Formyltetrahydrofolate | 5-Formyltetrahydrofolate + L-Glutamate => N-Formyl-L-glutamate + 5,6,7,8-Tetrahydrofolate | cytosol | 2.1.2.5 | k141_68_67 | -
Methylenetetrahydrofolate dehydrogenase  NAD | 5,10-Methylenetetrahydrofolate + NAD+ => 5,10-Methenyltetrahydrofolate + NADH | cytosol | 1.5.1.15 | k141_214_139 or k141_78_5 | -
5,10-methylenetetrahydrofolate reductase (NADH) | 2 H+ + 5,10-Methylenetetrahydrofolate + NADH => 5-Methyltetrahydrofolate + NAD+ | cytosol | 1.5.1.20 | k141_177_477 | -
5 10 methylenetetrahydrofolatereductase  NADPH | 2 H+ + 5,10-Methylenetetrahydrofolate + NADPH => 5-Methyltetrahydrofolate + NADP+ | cytosol | 1.5.1.20 | k141_119_5 or k141_177_477 | -
2-amino-4-hydroxy-6-hydroxymethyldihydropteridine diphosphokinase | 2 Amino 4 hydroxy 6 hydroxymethyl 7 8 dihydropteridine + ATP => 2 Amino 4 hydroxy 6 hydroxymethyl 7 8 dihydropteridine diphosphate + AMP + H+ | cytosol | - | k141_122_232 or k141_171_116 or k141_177_293 | -
Dihydropteroate synthase | 2 Amino 4 hydroxy 6 hydroxymethyl 7 8 dihydropteridine diphosphate + 4-Aminobenzoate => Dihydropteroate + Diphosphate | cytosol | 2.5.1.15 | k141_177_293 | -

Genes: k141_177_349, k141_177_293, k141_100_106, k141_92_99, k141_68_67, k141_58_96, k141_81_26, k141_160_344, k141_214_139, k141_182_80, k141_171_91, k141_201_97, k141_122_232, k141_171_116, k141_68_69, k141_78_5, k141_177_477, k141_119_5, k141_160_345

Subsystem: Folate Metabolism